47715.587 (emmamglass/ProbioticsAndWomensHealth): Ubiquinone and other terpenoid-quinone biosynthesis
Organism: Lacticaseibacillus rhamnosus
11 reactions and 14 genes.
The model file names no subsystems; reactions are grouped by the subsystem or pathway that their identifiers have in BiGG, VMH, KEGG or MetaCyc, so a group may be only a fragment of its pathway.
The model names genes by KEGG entries, such as lra:LRHK_2301. These are probably homologs, not this organism's own genes.

reaction | equation | compartment | EC | gene rule | PMID
rxn04673 | 1-4-Dihydroxy-2-naphthoate + Phytyl diphosphate -> Demethylphylloquinone + PPi + CO2 + 2 H+ | cytosol | 2.5.1.- | lra:LRHK_2301 or lro:LOCK900_2141 or lrh:LGG_02302 | -
rxn04674 | S-Adenosyl-L-methionine + Demethylphylloquinone -> Vitamin K1 + S-Adenosyl-homocysteine + H+ | cytosol | 2.1.1.163 | nar:Saro_0595 or tap:GZ22_08420 | -
R08774 | S-Adenosyl-L-methionine + 2-Polyprenyl-6-methoxy-1,4-benzoquinone <-> 2-Polyprenyl-3-methyl-6-methoxy-1,4-benzoquinone + S-Adenosyl-homocysteine + H+ | cytosol | 2.1.1.201 | nar:Saro_0595 or tap:GZ22_08420 | -
S-Adenosyl-L-Methione:Demethylmenaquinone Methyltransferase | S-Adenosyl-L-methionine + 2dmmq7 <-> mql7 + S-Adenosyl-homocysteine + H+ | cytosol | 2.1.1.163 | nar:Saro_0595 or tap:GZ22_08420 | -
S-adenosyl-L-methione:demethylmenaquinol methyltransferase | Demethylmenaquinol + S-Adenosyl-L-methionine <-> Menaquinol + S-Adenosyl-homocysteine + H+ | cytosol | 2.1.1.163 | nar:Saro_0595 or tap:GZ22_08420 | -
Nadh:Menaquinone Oxidoreductase | NADH + H+ + mql7 <-> NAD + Menaquinol | cytosol | 1.6.5.2 | muc:MuYL_0622 or rsh:Rsph17029_3750 or lra:LRHK_2552 | -
Tyrosine Transaminase | L-Tyrosine + 2-Oxoglutarate <-> p-hydroxyphenylpyruvate + L-Glutamate | cytosol | 2.6.1.1, 2.6.1.5, 2.6.1.57 | lra:LRHK_1435 or cku:UL82_00420 or lrh:LGG_01446 or mdv:C5Q96_00430 | -
rxn03397_c | 2-Octaprenyl-6-methoxy-1,4-benzoquinone + S-Adenosyl-L-methionine -> 2-Octaprenyl-3-methyl-6-methoxy-1,4-benzoquinone + S-Adenosyl-homocysteine + H+ | cytosol | 2.1.1.201 | nar:Saro_0595 or tap:GZ22_08420 | -
(1R,6R)-6-hydroxy-2-succinylcyclohexa-2,4-diene-1-carboxylate hydrolyase (2-succinylbenzoate-forming) | SHCHC -> Succinylbenzoate + H2O | cytosol | 4.2.1.113 | lrh:LGG_00433 | -
RXN-2562 | delta-Tocopherol + S-Adenosyl-L-methionine -> beta-Tocopherol + S-Adenosyl-homocysteine + H+ | cytosol | 2.1.1.95 | ery:CP97_05405 | -
S-adenosyl-L-methionine:gamma-tocopherol 5-O-methyltransferase | gamma-Tocopherol + S-Adenosyl-L-methionine -> Vitamin E + S-Adenosyl-homocysteine + H+ | cytosol | 2.1.1.95 | ery:CP97_05405 | -

Genes: lra:LRHK_2301, lro:LOCK900_2141, lrh:LGG_02302, lra:LRHK_1435, cku:UL82_00420, lrh:LGG_01446, mdv:C5Q96_00430, nar:Saro_0595, tap:GZ22_08420, lrh:LGG_00433, muc:MuYL_0622, rsh:Rsph17029_3750, lra:LRHK_2552, ery:CP97_05405